Pathway: Carbon metabolism - Rickettsia montanensis
KEGG pathway rmo01200
Organism: Rickettsia montanensis (Prokaryotes > Bacteria > Alphaproteobacteria > Rickettsia)
Derived from the reference map by orthology, which does not show that the pathway is active here.
Class: Pathway map

## Citrate cycle (TCA cycle, Krebs cycle) (module M00009, complete in this genome)
1. Acetyl-CoA + Oxaloacetate <=> Citrate. Citrate + CoA <=> Acetyl-CoA + H2O + Oxaloacetate (R00351, EC 2.3.3.1). Catalysed by citrate synthase: gltA (MCI_03810).
2. Citrate => Isocitrate. Citrate <=> cis-Aconitate + H2O (R01325, EC 4.2.1.3). Catalysed by aconitate hydratase: MCI_03420. Then: Isocitrate <=> cis-Aconitate + H2O (R01900, EC 4.2.1.3). Catalysed by aconitate hydratase: MCI_03420. Alternatively: Citrate <=> Isocitrate (R01324, EC 4.2.1.3). Catalysed by aconitate hydratase: MCI_03420.
3. Isocitrate => 2-Oxoglutarate. Isocitrate + NADP+ <=> Oxalosuccinate + NADPH + H+ (R01899, EC 1.1.1.42). Catalysed by isocitrate dehydrogenase: MCI_05965. Then: Oxalosuccinate <=> 2-Oxoglutarate + CO2 (R00268, EC 1.1.1.42). Catalysed by isocitrate dehydrogenase: MCI_05965. Alternatively: Isocitrate + NADP+ <=> 2-Oxoglutarate + CO2 + NADPH + H+ (R00267, EC 1.1.1.42). Catalysed by isocitrate dehydrogenase: MCI_05965.
4. 2-Oxoglutarate + Enzyme N6-(lipoyl)lysine => [Dihydrolipoyllysine-residue succinyltransferase] S-succinyldihydrolipoyllysine. 2-Oxoglutarate + Thiamin diphosphate <=> 3-Carboxy-1-hydroxypropyl-ThPP + CO2 (R00621, EC 1.2.4.2). Catalysed by 2-oxoglutarate dehydrogenase E1 component: sucA (MCI_05375). Then: 3-Carboxy-1-hydroxypropyl-ThPP + Enzyme N6-(lipoyl)lysine <=> [Dihydrolipoyllysine-residue succinyltransferase] S-succinyldihydrolipoyllysine + Thiamin diphosphate (R03316, EC 1.2.4.2). Catalysed by 2-oxoglutarate dehydrogenase E1 component: sucA. Alternatively: 2-Oxoglutarate + Enzyme N6-(lipoyl)lysine <=> [Dihydrolipoyllysine-residue succinyltransferase] S-succinyldihydrolipoyllysine + CO2 (R01700, EC 1.2.4.2). Catalysed by 2-oxoglutarate dehydrogenase E1 component: sucA.
5. [Dihydrolipoyllysine-residue succinyltransferase] S-succinyldihydrolipoyllysine => Succinyl-CoA + Enzyme N6-(dihydrolipoyl)lysine. Succinyl-CoA + Enzyme N6-(dihydrolipoyl)lysine <=> CoA + [Dihydrolipoyllysine-residue succinyltransferase] S-succinyldihydrolipoyllysine (R02570, EC 2.3.1.61). Catalysed by 2-oxoglutarate dehydrogenase E2 component (dihydrolipoamide succinyltransferase): MCI_05370.
6. Enzyme N6-(dihydrolipoyl)lysine => Enzyme N6-(lipoyl)lysine. Enzyme N6-(dihydrolipoyl)lysine + NAD+ <=> Enzyme N6-(lipoyl)lysine + NADH + H+ (R07618, EC 1.8.1.4). Catalysed by dihydrolipoyl dehydrogenase: MCI_00970, MCI_03450.
7. Succinyl-CoA <=> Succinate. ATP + Succinate + CoA <=> ADP + Orthophosphate + Succinyl-CoA (R00405, EC 6.2.1.5). Catalysed by succinyl-CoA synthetase alpha subunit: MCI_00100; succinyl-CoA synthetase beta subunit: sucC (MCI_00105).
8. Succinate <=> Fumarate. Quinone + Succinate <=> Hydroquinone + Fumarate (R02164, EC 1.3.5.1). Catalysed by succinate dehydrogenase flavoprotein subunit: sdhA (MCI_05055); succinate dehydrogenase iron-sulfur subunit: sdhB (MCI_04530); succinate dehydrogenase cytochrome b subunit: MCI_05045; succinate dehydrogenase membrane anchor subunit: MCI_05050.
9. Fumarate <=> (S)-Malate. (S)-Malate <=> Fumarate + H2O (R01082, EC 4.2.1.2). Catalysed by fumarate hydratase, class II: fumC (MCI_02265).
10. (S)-Malate <=> Oxaloacetate. (S)-Malate + NAD+ <=> Oxaloacetate + NADH + H+ (R00342, EC 1.1.1.37). Catalysed by malate dehydrogenase: MCI_06790.

## CAM (Crassulacean acid metabolism), light (module M00169, complete in this genome)
1. (S)-Malate <=> Pyruvate + CO2. (S)-Malate + NADP+ <=> Pyruvate + CO2 + NADPH + H+ (R00216, EC 1.1.1.40). Catalysed by malate dehydrogenase (oxaloacetate-decarboxylating)(NADP+): MCI_06760.
2. Pyruvate => Phosphoenolpyruvate. ATP + Pyruvate + Orthophosphate <=> AMP + Phosphoenolpyruvate + Diphosphate (R00206, EC 2.7.9.1). Catalysed by pyruvate, orthophosphate dikinase: MCI_00490.

## Further reactions
  Propanoyl-CoA => (S)-Methylmalonyl-CoA. ATP + Propanoyl-CoA + HCO3- <=> ADP + Orthophosphate + (S)-Methylmalonyl-CoA (R01859, EC 6.4.1.3). Catalysed by propionyl-CoA carboxylase alpha subunit: MCI_01970; propionyl-CoA carboxylase beta subunit: MCI_01975.
  Acetoacetyl-CoA <=> Acetyl-CoA. 2 Acetyl-CoA <=> CoA + Acetoacetyl-CoA (R00238, EC 2.3.1.9). Catalysed by acetyl-CoA C-acetyltransferase: MCI_02925.
  Acetoacetyl-CoA <=> (R)-3-Hydroxybutanoyl-CoA. (R)-3-Hydroxybutanoyl-CoA + NADP+ <=> Acetoacetyl-CoA + NADPH + H+ (R01977, EC 1.1.1.36). Catalysed by acetoacetyl-CoA reductase: MCI_04445.
  D-Ribose 5-phosphate <=> D-Ribulose 5-phosphate (R01056, EC 5.3.1.6). Catalysed by ribose 5-phosphate isomerase B: MCI_06190.
  Glycine => L-Serine. 5,10-Methylenetetrahydrofolate + Glycine + H2O <=> Tetrahydrofolate + L-Serine (R00945, EC 2.1.2.1). Catalysed by glycine hydroxymethyltransferase: glyA (MCI_02980).
  Glycine => Ammonia. Glycine + Tetrahydrofolate + NAD+ <=> 5,10-Methylenetetrahydrofolate + Ammonia + CO2 + NADH + H+ (R01221, EC 1.4.1.27). Catalysed by dihydrolipoyl dehydrogenase: MCI_00970, MCI_03450.
  10-Formyltetrahydrofolate => 5,10-Methenyltetrahydrofolate. 5,10-Methenyltetrahydrofolate + H2O <=> 10-Formyltetrahydrofolate + H+ (R01655, EC 3.5.4.9). Catalysed by methylenetetrahydrofolate dehydrogenase (NADP+) / methenyltetrahydrofolate cyclohydrolase: MCI_00300.
  5,10-Methenyltetrahydrofolate => 5,10-Methylenetetrahydrofolate. 5,10-Methylenetetrahydrofolate + NADP+ <=> 5,10-Methenyltetrahydrofolate + NADPH (R01220, EC 1.5.1.5). Catalysed by methylenetetrahydrofolate dehydrogenase (NADP+) / methenyltetrahydrofolate cyclohydrolase: MCI_00300.
  Dihydrolipoylprotein => Lipoylprotein. Dihydrolipoylprotein + NAD+ <=> Lipoylprotein + NADH + H+ (R03815, EC 1.8.1.4). Catalysed by dihydrolipoyl dehydrogenase: MCI_00970, MCI_03450.
  (Z)-But-2-ene-1,2,3-tricarboxylate <=> (2S,3R)-3-Hydroxybutane-1,2,3-tricarboxylate. (2S,3R)-3-Hydroxybutane-1,2,3-tricarboxylate <=> (Z)-But-2-ene-1,2,3-tricarboxylate + H2O (R04425, EC 4.2.1.99). Catalysed by aconitate hydratase A / 2-methylisocitrate dehydratase: MCI_03420.
  Pyruvate => Acetyl-CoA. Pyruvate + CoA + NAD+ <=> Acetyl-CoA + CO2 + NADH + H+ (R00209, EC 1.2.1.104). Catalysed by pyruvate dehydrogenase E1 component subunit alpha: MCI_05940; pyruvate dehydrogenase E1 component subunit beta: MCI_05945; dihydrolipoyl dehydrogenase: MCI_00970, MCI_03450; pyruvate dehydrogenase E2 component (dihydrolipoyllysine-residue acetyltransferase): MCI_00630.
  2-Oxoglutarate => Succinyl-CoA. 2-Oxoglutarate + CoA + NAD+ <=> Succinyl-CoA + CO2 + NADH + H+ (R08549, EC 1.2.1.105). Catalysed by 2-oxoglutarate dehydrogenase E1 component: sucA; dihydrolipoyl dehydrogenase: MCI_00970, MCI_03450; 2-oxoglutarate dehydrogenase E2 component (dihydrolipoamide succinyltransferase): MCI_05370.

## Modules complete in this genome
  Citrate cycle, first carbon oxidation, oxaloacetate => 2-oxoglutarate (M00010)
  Citrate cycle, second carbon oxidation, 2-oxoglutarate => oxaloacetate (M00011)
  Citrate cycle (TCA cycle, Krebs cycle) (M00009)
  Pyruvate oxidation, pyruvate => acetyl-CoA (M00307)
  CAM (Crassulacean acid metabolism), light (M00169)
